Fatty acid synthesis in Rhizobium selenitireducens ATCC BAA 1503
Subsystem of EMBL GEMs Rhizobium selenitireducens ATCC BAA 1503, a genome-scale metabolic model of Rhizobium selenitireducens ATCC BAA 1503. It holds 3 reactions and 4 genes.
The model file names no subsystems; reactions are grouped by the subsystem or pathway that their identifiers have in BiGG, VMH, KEGG or MetaCyc, so a group may be only a fragment of its pathway.

reaction | equation | compartment | EC | gene rule | PMID
C180SN | Acetoacetyl-ACP + 23 H+ + 7 Malonyl-[acyl-carrier protein] + 16 NADPH => 7 Acyl carrier protein + 7 CO2 + 8 H2O + 16 NADP+ + Octadecanoyl-ACP (n-C18:0ACP) | cytosol | - | WP_028735042.1 and WP_028735111.1 and WP_028736210.1 and WP_028736901.1 | -
Fatty acid biosynthesis (n-C20:0) | 3 H+ + Malonyl-[acyl-carrier protein] + 2 NADPH + Octadecanoyl-ACP (n-C18:0ACP) => Acyl carrier protein + CO2 + H2O + 2 NADP+ + Eicosanoyl-ACP (n-C20:0) | cytosol | - | - | -
KAS HP2 | 2 H+ + Malonyl-[acyl-carrier protein] + NADPH + Palmitoyl-ACP (n-C16:0ACP) => (R)-3-Hydroxyoctadecanoyl-[acyl-carrier protein] + Acyl carrier protein + CO2 + NADP+ | cytosol | - | WP_028735042.1 and WP_028735111.1 and WP_028736210.1 and WP_028736901.1 | -

Genes: WP_028735042.1, WP_028735111.1, WP_028736210.1, WP_028736901.1